blankName (saracardoso/Metabolic_Models): Tyrosine metabolism
Organism: Homo sapiens
53 reactions and 40 genes.

reaction | equation | compartment | EC | gene rule | PMID
MAR04681 | H+ + phenylalanine → CO2 + phenethylamine | cytosol | 4.1.1.28 | DDC | - Closed in the default model.
MAR04682 | H2O + O2 + phenethylamine → H+ + H2O2 + NH3 + phenylacetaldehyde | cytosol | 1.4.3.4, 1.4.3.21 | AOC1 or MAOB or AOC3 or AOC2 or MAOA | - Closed in the default model.
MAR04683 | H2O + NAD+ + phenylacetaldehyde → 2 H+ + NADH + phenylacetate | cytosol | 1.2.1.5, 1.2.1.39 | ALDH3B1 or ALDH3A1 or ALDH3B2 or ALDH1A3 | 15230339 Closed in the default model.
MAR04686 | 2 H+ + NADPH + phenylacetate → H2O + NADP+ + phenylacetaldehyde | cytosol | 1.2.1.5 | ALDH3B1 or ALDH3A1 or ALDH3B2 or ALDH1A3 | 17379813, 18621017 Closed in the default model.
MAR11224: Formation of Tyraminium | H+ + NADPH + O2 + phenethylamine → H2O + NADP+ + tyramine | cytosol | - | - | 23683503 Closed in the default model.
MAR08535 | PAPS + tyramine → H+ + PAP + tyramine-O-sulfate | cytosol | 2.8.2.1 | SULT1A1 or SULT1A2 or SULT1A4 or SULT1A3 | - Closed in the default model.
MAR11225: Formation of Dopamine | H+ + NADPH + O2 + tyramine → dopamine + H2O + NADP+ | cytosol | - | - | 23683503 Closed in the default model.
MAR07689 | dopamine + PAPS → dopamine-3-O-sulfate + H+ + PAP | cytosol | 2.8.2.1 | SULT1A1 or SULT1A2 or SULT1A4 or SULT1A3 | -
MAR12001: Dopamine 4-O-Sulfotransferase | dopamine + PAPS → H+ + PAP + Dopamine 4-O-Sulphate | cytosol | 2.8.2.1 | SULT1A1 or SULT1A3 | 23683503
MAR12002: Dopamine 4-O-Glucuronidation | dopamine + UDP-glucuronate → H+ + UDP + Dopamine-4-O-Glucuronide | cytosol | 2.4.1.17 | (CHPF and CHSY1) or CSGALNACT1 or CSGALNACT2 or CHSY3 | 19116261
MAR12003: Dopamine 3-O-Glucuronidation | dopamine + UDP-glucuronate → H+ + UDP + Dopamine-3-O-Glucuronide | cytosol | 2.4.1.17 | (CHPF and CHSY1) or CSGALNACT1 or CSGALNACT2 or CHSY3 | 23683503
MAR12004: Tyrosinase: Dopamine Oxidation | 2 dopamine + O2 → 2 dopamine-O-quinone + 2 H2O | cytosol | 1.14.18.1 | TYR | 10563835
MAR12018: Dopamine-O-Quinone Cysteine Addition | cysteine + dopamine-O-quinone → 5-S-Cysteinyldopamine | cytosol | - | - | 9952424 Closed in the default model.
MAR04702 | homogentisate + NADPH + O2 → CO2 + gentisate aldehyde + H2O + NADP+ | cytosol | 4.1.1.- | - | -
MAR04703 | gentisate aldehyde + H2O + NAD+ → 2,5-dihydroxybenzoate + 2 H+ + NADH | cytosol | 1.2.1.29 | AOX1 | 11569919, 16143537
MAR04704 | gentisate aldehyde + H2O + O2 → 2,5-dihydroxybenzoate + H+ + H2O2 | cytosol | 1.2.3.1 | AOX1 | 11569919, 16143537 Closed in the default model.
MAR07701 | H+ + NADPH + O2 → H2O2 + NADP+ | cytosol | 1.11.1.-, 1.6.3.1 | DUOX1 or DUOX2 | - Closed in the default model.
MAR08094 | noradrenaline + PAPS → H+ + norepinephrine sulfate + PAP | cytosol | - | SULT1A3 | -
MAR08529 | H2O + methylamine + O2 → formaldehyde + H+ + H2O2 + NH3 | cytosol | 1.4.3.6, 1.4.3.21, 1.4.3.22 | AOC1 or AOC3 or AOC2 | - Closed in the default model.
MAR03935 | formaldehyde + GSH ⇌ hydroxymethylglutathione | cytosol | 4.4.1.22 | HMGCL | -
MAR08530 | formaldehyde + GSH + NAD+ → formylglutathione + H+ + NADH | cytosol | 1.1.1.1 | ADHFE1 or ADH6 or ADH1A or ADH7 or ADH1B or ADH5 or ADH4 or ADH1C | - Closed in the default model.
MAR08534 | PAPS + triiodothyronine → 3,5,3-triiodothyronine-4-sulfate + H+ + PAP | cytosol | 2.8.2.1 | SULT1A1 or SULT1A2 or SULT1A4 or SULT1A3 | - Closed in the default model.
MAR08537 | O2 + tetrahydrobiopterin + tyrosine → 4alpha-hydroxytetrahydrobiopterin + L-dopa | cytosol | 1.14.16.2 | TH | - Closed in the default model.
MAR08542 | 2 L-dopa + O2 → 2 H2O + 2 L-dopaquinone | cytosol | 1.14.18.1 | TYR | -
MAR08541 | O2 + 2 tyrosine → 2 L-dopa | cytosol | 1.14.18.1 | TYR | - Closed in the default model.
MAR01515: Methylamine Oxidase | H2O + methylamine + O2 → formaldehyde + H2O2 + NH4+ | cytosol | 1.4.3.6 | AOC1 or AOC3 or AOC2 | 11136547, 14715500, 9131641
MAR11458: Acetylation of Tyrosine | acetyl-CoA + tyrosine → CoA + H+ + N-Acetyl-Tyrosine | mitochondria | 2.3.1.1 | - | 7705801, 2507878, 11005799 Closed in the default model.
MAR11462: Alternative Route for Formation of Succinylacetone, from Fumarylacetoacetate | fumarylacetoacetate + H+ + NADH → NAD+ + Succinyl-Acetoacetate | cytosol | - | - | 270706, 8790725, 12052898, 16448836, 7246125, 8776026 Closed in the default model.
MAR11464: Alternative Route for Formation of Succinylacetone, from Succinyl-Acetoacetate | H+ + Succinyl-Acetoacetate → CO2 + Succinylacetone | cytosol | - | - | 270706, 8790725, 12052898, 16448836, 7246125, 8776026
MAR11463: Alternative Route for Formation of Succinylacetone, from Maleylacetoacetate | 4-maleylacetoacetate + H+ + NADH → NAD+ + Succinyl-Acetoacetate | cytosol | - | - | 270706, 8790725, 12052898, 16448836, 7246125, 8776026
MAR11467: Formation of Vanilpyruvic Acid from Vanilalanine | 3-O-methyldopa + AKG → glutamate + Vanilpyruvic Acid | cytosol | 2.6.1.2 | GPT2 or GPT | - Closed in the default model.
MAR11468: Formation of Vanil-Lactate | H+ + NADH + Vanilpyruvic Acid → NAD+ + Vanil-Lactate | cytosol | - | - | - Closed in the default model.
MAR11470: Acetylation of 3-Methoxy-Tyrosine | acetyl-CoA + 3-O-methyldopa → CoA + H+ + N-Acetylvanilalanine | mitochondria | - | - | - Closed in the default model.
MAR12005: 3, 4-Dihydroxyphenylethanol:NADP+ Reductase | 3,4-dihydroxyphenylacetaldehyde + H+ + NADPH → NADP+ + 3,4-Dihydroxyphenylethanol | cytosol | 1.1.1.2 | AKR1A1 | 10797558
MAR12014: Gamma-Glutamyltransferase | H2O + 5-S-glutathionyl-L-dopa → glutamate + 5-S-Cysteinylglycine Dopa | extracellular | 2.3.2.2 | GGT5 | 9195564 Closed in the default model.
MAR12015: Cysteinylglycine Dipeptidase | H2O + 5-S-Cysteinylglycine Dopa → glycine + 5-S-cysteinyldopa | extracellular | - | - | 9195564 Closed in the default model.
MAR04685 | H2O + NAD+ + phenylacetaldehyde → 2 H+ + NADH + phenylacetate | mitochondria | 1.2.1.5, 1.2.1.39 | ALDH3B1 or ALDH3A1 or ALDH3B2 or ALDH1A3 | 15230339 Closed in the default model.
MAR04687 | 2 H+ + NADPH + phenylacetate → H2O + NADP+ + phenylacetaldehyde | mitochondria | 1.2.1.5 | ALDH3B1 or ALDH3A1 or ALDH3B2 or ALDH1A3 | 17379813, 18621017 Closed in the default model.
MAR06988 | 2 H+ + H2O2 + 2 iodide → 2 H2O + iodine | cytosol | 1.11.1.8 | TPO | -
MAR08543 | 3-iodo-L-tyrosine + iodine → 3,5-diiodo-L-tyrosine + H+ + iodide | cytosol | 1.11.1.8 | TPO | -
MAR08544 | iodine + tyrosine → 3-iodo-L-tyrosine + H+ + iodide | cytosol | 1.11.1.8 | TPO | -
MAR08533 | 2 2-carboxy-2,3-dihydro-5,6-dihydroxyindole + O2 → 2 H2O + 2 L-dopachrome | cytosol | 1.14.18.1 | TYR | - Closed in the default model.
MAR09733 | H+ + L-dopachrome → CO2 + 5,6-dihydroxyindole | cytosol | - | - | - Closed in the default model.
MAR09734 | O2 + 2 5,6-dihydroxyindole → 2 H2O + 2 indole-5,6-quinone | cytosol | 1.14.18.1 | TYR | - Closed in the default model.
MAR08540 | 5,6-dihydroxyindole-2-carboxylate + O2 + indole-5,6-quinone → H2O + eumelanin | cytosol | - | - | - Closed in the default model.
MAR03599: RE3198C | H+ + L-dopachrome + NADH → 2-carboxy-2,3-dihydro-5,6-dihydroxyindole + NAD+ | cytosol | - | - | 11744399 Closed in the default model.
MAR12012: L-Dopachrome Decarboxylation | H+ + L-dopachrome → CO2 + dopaminochrome | cytosol | - | - | 23683503 Closed in the default model.
MAR12022: 2, 3-Dihydro-1H-Indole-5, 6-Dione Tautomerization | 2,3-Dihydro-1H-Indole-5,6-Dione ⇌ dopaminochrome | cytosol | - | - | -
MAR12024: Tyrosinase: 5, 6-Dihydroxyindole Oxygen Oxidoreductase | 2 dopaminochrome + O2 → 2 H2O + 2 indole-5,6-quinone | cytosol | 1.14.18.1 | TYR | 24548101 Closed in the default model.
MAR12019: Leukoaminochrome Autoxidation | leukoaminochrome + O2 → H2O2 + 2,3-Dihydro-1H-Indole-5,6-Dione | cytosol | - | - | 22966478
MAR12020: Dt-Diaphorase: NADP Quinone Oxireductase | H+ + NADPH + 2,3-Dihydro-1H-Indole-5,6-Dione → leukoaminochrome + NADP+ | cytosol | - | NQO1 | 22966478
MAR12021: Dt-Diaphorase: NAD Quinone Oxireductase | H+ + NADH + 2,3-Dihydro-1H-Indole-5,6-Dione → leukoaminochrome + NAD+ | cytosol | - | NQO1 | 22966478
MAR12023: 2, 3-Dihydro-1H-Indole-5, 6-Dione Glutathione Conjugation | GSH + 2,3-Dihydro-1H-Indole-5,6-Dione → 4-S-Glutathionyl-5,6-Dihydroxyindoline | cytosol | 2.5.1.18 | GSTM2 | 24548101 Closed in the default model.